Ubiquinone and other terpenoid-quinone biosynthesis in Lentilactobacillus parabuchneri
Subsystem of Lactobacillus parabuchneri strain FAM23281 (Tjmoutinho/Lactobacillus), a genome-scale metabolic model of Lentilactobacillus parabuchneri. It holds 9 reactions and 9 genes.
The model file names no subsystems; reactions are grouped by the subsystem or pathway that their identifiers have in BiGG, VMH, KEGG or MetaCyc, so a group may be only a fragment of its pathway.

1. L-Tyrosine:2-oxoglutarate aminotransferase (rxn00527_c), EC 2.6.1.1, 2.6.1.5, 2.6.1.57
   2-Oxoglutarate + L-Tyrosine <=> L-Glutamate + p-hydroxyphenylpyruvate  (cytosol)
   Genes: (152331__SBML_DOT!SBML_DOT__peg_._1355 or 152331__SBML_DOT!SBML_DOT__peg_._2194 or 152331__SBML_DOT!SBML_DOT__peg_._326 or 152331__SBML_DOT!SBML_DOT__peg_._619 or 152331__SBML_DOT!SBML_DOT__peg_._791) or 152331__SBML_DOT!SBML_DOT__peg_._673 or 152331__SBML_DOT!SBML_DOT__peg_._238

2. O-Succinylbenzoate:CoA ligase (AMP-forming) (rxn02831_c), EC 6.2.1.26
   ATP + CoA + Succinylbenzoate => PPi + AMP + H+ + Succinylbenzoyl-CoA  (cytosol)
   Genes: 152331__SBML_DOT!SBML_DOT__peg_._636

3. 4-(2-carboxyphenyl)-4-oxobutanoyl-CoA dehydratase (cyclizing) (rxn05024_c), EC 4.1.3.36
   H+ + Succinylbenzoyl-CoA => H2O + 1,4-Dihydroxy-2-naphthoyl-CoA  (cytosol)
   Genes: 152331__SBML_DOT!SBML_DOT__peg_._637

4. S-adenosyl-L-methionine:3-(all-trans-octaprenyl)benzene-1,2-diol 2-O-methyltransferase (rxn03395_c), EC 2.1.1.222
   S-Adenosyl-L-methionine + 2-Octaprenyl-6-hydroxyphenol => S-Adenosyl-homocysteine + H+ + 2-Octaprenyl-6-methoxyphenol  (cytosol)

5. rxn03397_c, EC 2.1.1.201
   S-Adenosyl-L-methionine + 2-Octaprenyl-6-methoxy-1,4-benzoquinone => S-Adenosyl-homocysteine + H+ + 2-Octaprenyl-3-methyl-6-methoxy-1,4-benzoquinone  (cytosol)

6. 2-Octaprenyl-3-methyl-6-methoxy-1,4-benzoquinone ,NADPH2:oxygen oxidoreductase (rxn04139_c), EC 1.14.13.-
   NADPH + O2 + H+ + 2-Octaprenyl-3-methyl-6-methoxy-1,4-benzoquinone => H2O + NADP + 2-Octaprenyl-3-methyl-5-hydroxy-6-methoxy-1,4-benzoquinone  (cytosol)

7. 3-demethylubiquinone-9 3-o-methyltransferase (rxn11946_c), EC 2.1.1.64
   S-Adenosyl-L-methionine + 2-Octaprenyl-3-methyl-5-hydroxy-6-methoxy-1,4-benzoquinone => S-Adenosyl-homocysteine + H+ + Ubiquinone-8  (cytosol)

8. all-trans-octaprenyl-diphosphate:4-hydroxybenzoate 3-octaprenyltransferase (rxn03893_c), EC 2.5.1.-, 2.5.1.39
   4-Hydroxybenzoate + Farnesylfarnesylgeraniol => PPi + H+ + 3-Octaprenyl-4-hydroxybenzoate  (cytosol)

9. 3-octaprenyl-4-hydroxybenzoate carboxy-lyase (rxn03393_c), EC 4.1.1.-
   H+ + 3-Octaprenyl-4-hydroxybenzoate => CO2 + 2-Octaprenylphenol  (cytosol)